SRR9275343.asm1 (Gibbons-Lab/2021_microbiome_course_data): Cofactor and Prosthetic Group Metabolism
Organism: an organism or community that the file does not name
17 reactions and 14 genes.
The model file names no subsystems; reactions are grouped by the subsystem or pathway that their identifiers have in BiGG, VMH, KEGG or MetaCyc, so a group may be only a fragment of its pathway.

1. Alkaline phosphatase (Dihydroneopterin)
   2-Amino-4-hydroxy-6-(erythro-1,2,3-trihydroxypropyl)dihydropteridine triphosphate + 3 H2O -> Dihydroneopterin + 2 H+ + 3 Phosphate  (cytosol)
   Genes: k79_5_30

2. 4-(cytidine 5'-diphospho)-2-C-methyl-D-erythritol kinase
   4-(cytidine 5'-diphospho)-2-C-methyl-D-erythritol + ATP -> 2-phospho-4-(cytidine 5'-diphospho)-2-C-methyl-D-erythritol + ADP + H+  (cytosol)
   Genes: k79_5_61

3. Dephospho-CoA kinase
   ATP + Dephospho-CoA -> ADP + CoA + H+  (cytosol)
   Genes: k79_61_143

4. GTP cyclohydrolase II
   GTP + 3 H2O -> 2 5 Diamino 6 hydroxy 4 5 phosphoribosylamino pyrimidine + Formate + 2 H+ + Diphosphate  (cytosol)

5. ATP:GTP 3'-diphosphotransferase, EC 2.7.6.5
   ATP + GTP -> AMP + Guanosine 3'-diphosphate 5'-triphosphate + H+  (cytosol)
   Genes: k79_2_101 or k79_2_73

6. Hydroxymethylpyrimidine kinase (ATP)
   4-Amino-5-hydroxymethyl-2-methylpyrimidine + ATP -> 4-Amino-2-methyl-5-phosphomethylpyrimidine + ADP + H+  (cytosol)
   Genes: k79_49_98

7. Lipoate-ATP adenylate transferase
   ATP + H+ + Lipoate -> Lipoyl-AMP + Diphosphate  (cytosol)
   Genes: k79_65_23

8. NAD kinase
   ATP + NAD+ -> ADP + NADP+ + H+  (cytosol)
   Genes: k79_36_48

9. Phosphopantothenate-cysteine ligase
   D-4'-Phosphopantothenate + CTP + L-Cysteine -> N-((R)-4-Phosphopantothenoyl)-L-cysteine + CMP + Diphosphate + H+  (cytosol)
   Genes: k79_61_353

10. Riboflavin kinase
   ATP + Riboflavin C17H20N4O6 -> ADP + FMN C17H19N4O9P + H+  (cytosol)
   Genes: k79_63_34

11. FMN adenylyltransferase
   ATP + FMN C17H19N4O9P + H+ -> FAD + Diphosphate  (cytosol)
   Genes: k79_63_34

12. Staphyloferrin A Mediated Iron Acquisition
   Fe2+ + Staphyloferrin A <-> Iron bound extracellular staphyloferrin A  (extracellular space)
   Genes: k79_2_110

13. Staphyloferrin B Mediated Iron Acquisition
   Fe2+ + Staphyloferrin B <-> Iron bound extracellular staphyloferrin B  (extracellular space)
   Genes: k79_2_110

14. Hydrogen peroxide reductase (thioredoxin), EC 1.11.1.15, 1.11.1.16
   Hydrogen peroxide + Reduced thioredoxin -> 2 H2O + Oxidized thioredoxin  (cytosol)
   Genes: k79_65_13

15. Glycine-cleavage complex
   GcvH N6-(lipoyl)lysine + Glycine + H+ -> CO2 + S-Aminomethyldihydrolipoylprotein (gcvH)  (cytosol)
   Genes: k79_65_18

16. Glycine cleavage complex
   S-Aminomethyldihydrolipoylprotein (gcvH) + 5,6,7,8-Tetrahydrofolate -> Dihydrolipolprotein (gcvH) + 5,10-Methylenetetrahydrofolate + Ammonium  (cytosol)
   Genes: k79_65_18

17. Glycine-cleavage complex
   Dihydrolipolprotein (gcvH) + NAD+ <-> GcvH N6-(lipoyl)lysine + H+ + NADH  (cytosol)
   Genes: k79_36_82 and k79_65_18